C_albicans_GEM (SchSascha/MBD_GEMs): Reactions with no subsystem (part 7 of 13)
Organism: an organism or community that the file does not name
3086 reactions and 770 genes.

reaction | equation | compartment | EC | gene rule | PMID
O4-succinyl-L-homoserine:hydrogen sulfide S-(3-amino-3-carboxypropyl)transferase; O-succinyl-L-homoserine succinate-lyase (adding hydrogen sulfide) | H2S + O-succinyl-L-homoserine → succinate + L-homocysteine | cytosol | - | CAALFM_C112270WA or CAALFM_C502040WA or CAALFM_C505330CA or CAALFM_C103760CA or CAALFM_CR09010CA | -
L-serine hydro-lyase (adding homocysteine; L-cystathionine-forming) | L-serine + L-homocysteine ⇌ H2O + Cystathionine | cytosol | - | CAALFM_C101870CA | -
leucocyanidin,2-oxoglutarate:oxygen oxidoreductase | oxygen + 2-oxoglutarate + leucocyanidin ⇌ H2O + CO2 + succinate + (+)-taxifolin | cytosol | - | - | -
taxifolin,[reduced NADPH---hemoprotein reductase]:oxygen oxidoreductase | NADPH + oxygen + (+)-taxifolin → H2O + NADP(+) + dihydromyricetin | cytosol | - | - | -
4-Hydroxycinnamyl aldehyde:NADP+ oxidoreductase (CoA-hydroxycinnamoylating) | NADP(+) + CoA + coumaraldehyde ⇌ NADPH + 4-coumaroyl-CoA | cytosol | - | - | -
p-coumaroyl-CoA:caffeoyl-CoA 3-hydroxylase | H2O + 4-coumaroyl-CoA ⇌ caffeoyl-CoA | cytosol | - | CAALFM_C103550CA and CAALFM_C501290CA | -
Malonyl-CoA:4-Coumaroyl-CoA malonyltransferase(cyclizing) | 3 malonyl-CoA + 4-coumaroyl-CoA → 4 CoA + 3 CO2 + 2',4,4',6'-tetrahydroxychalcone | cytosol | - | - | -
flavanone lyase (decyclizing) | 2',4,4',6'-tetrahydroxychalcone → naringenin | cytosol | - | - | -
flavanoid 3_,5_-hydroxylase | 2 NADPH + 2 oxygen + naringenin → 2 H2O + 2 NADP(+) + (2S)-dihydrotricetin | cytosol | - | - | -
11beta,17alpha,21-Trihydroxy-5beta-pregnane-3,20-dione:NADP+ delta4-oxidoreductase; 3-Oxo-5beta-steroid:NADP+ delta4-oxidoreductase | NADP(+) + 11beta,17alpha,21-Trihydroxy-5beta-pregnane-3,20-dione ⇌ NADPH + cortisol | cytosol | - | - | -
Cortisol delta5-delat4-isomerase; 11beta,17alpha,21-Trihydroxypregnenolone:NAD+ 3-oxidoreductase | NADH + cortisol ⇌ NAD(+) + 11beta,17alpha,21-Trihydroxypregnenolone | cytosol | - | - | -
(S)-limonene,NADH:oxygen oxidoreductase | NADH + oxygen + (-)-limonene ⇌ H2O + NAD(+) + (4S)-Limonene-1,2-epoxide | cytosol | - | - | -
limonene-1,2-epoxide hydrolase | H2O + (4S)-Limonene-1,2-epoxide ⇌ (1R,2R,4S)-limonene-1,2-diol | cytosol | - | - | -
glutathione amide:NAD+ oxidoreductase | NAD(+) + 2 Glutathione amide ⇌ NADH + Glutathione amide disulfide | cytosol | - | - | -
cholest-5-ene-3beta,7alpha,25-triol:NAD+ 3-oxidoreductase | NAD(+) + cholest-5-ene-3beta,7alpha,25-triol ⇌ NADH + 7alpha,25-Dihydroxy-4-cholesten-3-one | cytosol | - | - | -
dodecanoyl-[acp]:NAD+ trans-2-oxidoreductase | NAD(+) + Dodecanoyl-[acyl-carrier protein] → NADH + trans-Dodec-2-enoyl-[acp] | cytosol | - | CAALFM_C500190CA or CAALFM_CR04240CA | -
3beta-hydroxy-4beta-methyl-5alpha-cholest-7-ene-4alpha-carboxylate:NAD+ 3-oxidoreductase (decarboxylating) | NAD(+) + 3beta-hydroxy-4beta-methyl-5alpha-cholest-7-ene-4alpha-carboxylate → NADH + CO2 + 4alpha-methyl-5alpha-cholest-7-en-3-one | cytosol | - | CAALFM_C406270CA | -
isocitrate:NAD+ oxidoreductase (decarboxylating) | NAD(+) + D-threo-isocitrate → NADH + CO2 + 2-oxoglutarate | cytosol | - | CAALFM_C109630WA and CAALFM_C203080WA | -
phosphoglycerate dehydrogenase | NADH + 2-oxoglutarate → NAD(+) + 2-hydroxyglutarate | cytosol | - | CAALFM_C112030WA | -
glutaconate CoA-transferase | acetyl-CoA + 2-hydroxyglutarate → acetate + 2-Hydroxyglutaryl-CoA | cytosol | - | - | -
(R)-2-hydroxyglutaryl-CoA dehydratase | 2-Hydroxyglutaryl-CoA → H2O + (E)-Glutaconyl-CoA | cytosol | - | - | -
L-Proline:NAD+ 5-oxidoreductase | NAD(+) + L-proline ⇌ NADH + (S)-1-pyrroline-5-carboxylate | cytosol | - | CAALFM_C400240CA | -
(S)-1-pyrroline-5-carboxylate:NAD+ oxidoreductase | 2 H2O + NAD(+) + (S)-1-pyrroline-5-carboxylate → NADH + L-glutamate | cytosol | - | CAALFM_C504880CA | -
3,5-Diiodo-L-tyrosine:2-oxoglutarate aminotransferase | 2-oxoglutarate + 3,5-diiodo-L-tyrosine ⇌ L-glutamate + diiodo-4-hydroxyphenylpyruvate | cytosol | - | - | -
L-ornithine:2-oxoglutarate aminotransferase | H2O + L-glutamate + 1-pyrroline-5-carboxylate → 2-oxoglutarate + L-ornithine | cytosol | - | CAALFM_C400160CA | -
flavanone,2-oxoglutarate:oxygen oxidoreductase (3-hydroxylating) | oxygen + 2-oxoglutarate + eriodictyol → CO2 + succinate + (+)-taxifolin | cytosol | - | - | -
leucocyanidin:NADP+ 4-oxidoreductase | NADPH + (+)-taxifolin → NADP(+) + leucocyanidin | cytosol | - | - | -
hydrogen selenide:NADP+ oxidoreductase | 3 H2O + 3 NADP(+) + hydrogen selenide ⇌ 3 NADPH + Selenite | cytosol | - | CAALFM_C502710WA | -
R09367KEGGR09367 | 4 glutathione + Selenite ⇌ 3 H2O + glutathione disulfide + GSSeSG | cytosol | - | - | -
glutathione:NADP+ oxidoreductase | NADPH + glutathione disulfide → NADP(+) + 2 glutathione | cytosol | - | CAALFM_C501520CA | -
glutathione:glutathionylspermidine amidase | H2O + trypanothione ⇌ glutathione + glutathionylspermidine | cytosol | - | CAALFM_C201330CA or CAALFM_C109050WA or CAALFM_C501340WA or CAALFM_CR01800CA or CAALFM_C102740CA | -
R-nitrile:glutathione R-transferase | glutathione + nitrile ⇌ hydrogen cyanide + R-S-Glutathione | cytosol | - | CAALFM_C204710CA or CAALFM_C303580CA or CAALFM_C303600CA or CAALFM_C303720WA or CAALFM_C305630WA or CAALFM_C402990CA or CAALFM_C406900WA or CAALFM_CR06460WA | -
R03106KEGGR03106 | 3-mercaptopyruvate + hydrogen cyanide → pyruvate + thiocyanate | cytosol | - | - | -
pyruvate:NAD+ 2-oxidoreductase (CoA-acetylating); pyruvate dehydrogenase complex | NAD(+) + CoA + pyruvate → NADH + CO2 + acetyl-CoA | cytosol | - | CAALFM_C701640WA and CAALFM_CR07400CA and CAALFM_C407110CA and CAALFM_C404150CA and CAALFM_C113830CA | -
Acetyl-CoA:histone acetyltransferase | acetyl-CoA + histone-L-lysine ⇌ CoA + Acetylhistone | cytosol | - | CAALFM_C306060WA or CAALFM_CR01540WA or CAALFM_C200440WA or CAALFM_C104670WA or CAALFM_CR00410WA or CAALFM_C300490WA | -
N6,N6,O-tridemethylpuromycin N-acetyltransferase | acetyl-CoA + N6,N6,O-tridemethylpuromycin ⇌ CoA + N-acetyl-N6,N6,O-tridemethylpuromycin | cytosol | - | - | -
(5S)-5-amino-3-oxohexanoate:acetyl-CoA ethylamine transferase | acetyl-CoA + (S)-5-amino-3-oxohexanoate ⇌ acetoacetate + L-3-aminobutanoyl-CoA | cytosol | - | - | -
pyruvate:pyruvate acetaldehydetransferase (decarboxylating); 2-acetolactate pyruvate-lyase (carboxylating) | 2 pyruvate → CO2 + 2-Acetolactate | cytosol | - | CAALFM_C302320WA | -
2,3-Dihydroxy-3-methylbutanoate:NADP+ oxidoreductase (isomerizing) | NADPH + 2-Acetolactate → NADP(+) + 2,3-dihydroxy-3-methylbutanoate | cytosol | - | CAALFM_C600870CA | -
2,3-Dihydroxy-3-methylbutanoate hydro-lyase | 2,3-dihydroxy-3-methylbutanoate → H2O + (R)-3-methyl-2-oxobutanoate | cytosol | - | CAALFM_C505410CA | -
2-oxoisovalerate dehydrogenase complex | NAD(+) + CoA + (R)-3-methyl-2-oxobutanoate → NADH + CO2 + isobutyryl-CoA | cytosol | - | CAALFM_CR07400CA | -
2-methylpropanoyl-CoA:(acceptor) 2,3-oxidoreductase | FAD + isobutyryl-CoA → FADH2 + 2-Methylprop-2-enoyl-CoA | cytosol | - | CAALFM_CR08920WA | -
(S)-3-Hydroxyisobutyryl-CoA hydro-lyase | H2O + 2-Methylprop-2-enoyl-CoA ⇌ (S)-3-Hydroxyisobutyryl-CoA | cytosol | - | - | -
(S)-3-Hydroxyisobutyryl-CoA hydrolase | H2O + (S)-3-Hydroxyisobutyryl-CoA → CoA + (S)-3-Hydroxyisobutyrate | cytosol | - | CAALFM_C103320CA | -
3-Hydroxy-2-methylpropanoyl-CoA hydrolase | H2O + (S)-3-Hydroxyisobutyryl-CoA → CoA + 3-hydroxy-2-methylpropanoate | cytosol | - | CAALFM_C103320CA | -
2-oxoisovalerate dehydrogenase E1 component alpha subunit | thiamin diphosphate + (R)-3-methyl-2-oxobutanoate → CO2 + 2-Methyl-1-hydroxypropyl-ThPP | cytosol | - | - | -
3-methyl-2-oxobutanoate decarboxylase | (R)-3-methyl-2-oxobutanoate → CO2 + isobutyraldehyde | cytosol | - | CAALFM_C406570CA or CAALFM_CR06860CA | -
aldehyde dehydrogenase (isobutyl alcohol, NAD) | NADH + isobutyraldehyde → NAD(+) + isobutanol | cytosol | - | CAALFM_CR10250CA or CAALFM_C108330CA or CAALFM_C104750WA or CAALFM_CR05340CA or CAALFM_C300810CA or CAALFM_C401510WA | -
3-carbamoyl-2-phenylpropionaldehyde:NAD+ oxidoreductase | H2O + NAD(+) + 3-Carbamoyl-2-phenylpropionaldehyde → NADH + 3-Carbamoyl-2-phenylpropionic acid | cytosol | - | CAALFM_CR04870CA | -
(S)-Carnitine:NAD+ oxidoreductase | NAD(+) + D-carnitine ⇌ NADH + 3-dehydrocarnitine | cytosol | - | - | -
RXN5881MetaCyc | 3-dehydrocarnitine ⇌ CO2 + trimethylaminoacetone | cytosol | - | - | -
3-hydroxyacyl-CoA dehydrogenase (3-oxodocosanoyl-CoA) | NAD(+) + (r)-3-hydroxydocosanoyl-coa → NADH + 3-oxodocosanoyl-CoA | cytosol | - | - | -
3-hydroxyacyl-CoA dehydrogenase (3-oxodocosanoyl-CoA) | NADPH + 3-oxodocosanoyl-CoA → NADP(+) + (r)-3-hydroxydocosanoyl-coa | cytosol | - | - | -
2-enoyl-CoA hydratase (3-hydroxydocosanoyl-CoA) | H2O + trans-docos-2-enoyl-coa ⇌ (r)-3-hydroxydocosanoyl-coa | cytosol | - | - | -
5alpha-pregnane-3alpha,20alpha-diol:NADP+ 20-oxidoreductase | NADP(+) + 5alpha-Pregnane-3alpha,20alpha-diol ⇌ NADPH + 3alpha-Hydroxy-5alpha-pregnan-20-one | cytosol | - | - | -
3alpha-hydroxy-5alpha-pregnan-20-one:NADP+ 3-oxidoreductase (A-specific) | NADPH + 5-alpha-pregnane-3,20-dione ⇌ NADP(+) + 3alpha-Hydroxy-5alpha-pregnan-20-one | cytosol | - | - | -
dihydrogeranylgeranyl-diphosphate:NADP+ oxidoreductase | NADPH + geranylgeranyl diphosphate ⇌ NADP(+) + Dihydrogeranylgeranyl diphosphate | cytosol | - | CAALFM_C500290WA | -
L-isoleucine,[reduced NADPH---hemoprotein reductase]:oxygen oxidoreductase (N-hydroxylating) | 2 NADPH + 2 oxygen + L-isoleucine ⇌ 3 H2O + 2 NADP(+) + CO2 + (E)-2-methylbutanal oxime | cytosol | - | - | -
(E)-2-methylbutanal oxime monooxygenase | (E)-2-methylbutanal oxime ⇌ (Z)-2-Methylbutanal oxime | cytosol | - | - | -
RXN3O12MetaCyc | NADPH + oxygen + 2-hexaprenyl-6-methoxyphenol ⇌ H2O + NADP(+) + 2-methoxy-6-all trans-hexaprenyl-2-methoxy-1,4-benzoquinol | cytosol | - | - | -
Aldehyde:NADP+ oxidoreductase | H2O + NADP(+) + phenylacetaldehyde → NADPH + phenylacetate | cytosol | - | CAALFM_CR04870CA | -
phenylacetonitrile aminohydrolase | NH3 + phenylacetate → 2 H2O + phenylacetonitrile | cytosol | - | - | -
7,12-Dimethylbenz[a]anthracene: monooxygenase | NADPH + oxygen + 7,12-Dimethylbenz[a]anthracene ⇌ H2O + NADP(+) + 7,12-Dimethylbenz[a]anthracene 5,6-oxide | cytosol | - | CAALFM_CR04630CA | -
C30 botryococcene:NADP+ oxidoreductase | NADP(+) + diphosphate + C30 Botryococcene ⇌ NADPH + presqualene diphosphate | cytosol | - | - | -
presqualene-diphosphate diphosphate-lyase (reducing, squalene-forming) | NADPH + presqualene diphosphate → NADP(+) + diphosphate + squalene | cytosol | - | CAALFM_C208610WA | -
1-acylglycerone phosphate reductase | NADP(+) + 1-Alkyl-sn-glycero-3-phosphate ⇌ NADPH + O-alkylglycerone phosphate | cytosol | - | CAALFM_C300900CA or CAALFM_C603270CA | -
Propane-1,2-diol:NADP+ 1-oxidoreductase | NADP(+) + 1,2-Propanediol ⇌ NADPH + (S)-lactaldehyde | cytosol | - | - | -
Lactaldehyde dehydrogenase | H2O + NAD(+) + (S)-lactaldehyde → NADH + (R)-lactate | cytosol | - | - | -
4-(N-Nitrosomethylamino)-1-(3-pyridyl)-1-butanone: monooxygenase | NADPH + oxygen + 4-(N-Nitrosomethylamino)-1-(3-pyridyl)-1-butanone ⇌ H2O + NADP(+) + 4-[(Hydroxymethyl)nitrosoamino]-1-(3-pyridinyl)-1-butanone | cytosol | - | (CAALFM_C103550CA and CAALFM_C501290CA) or (CAALFM_CR04630CA and CAALFM_CR04640WA) | -
L-cysteine,glutathione:NADP+ oxidoreductase (disulfide-forming); NADPH:CoA-glutathione oxidoreductase | NADP(+) + glutathione + L-cysteine ⇌ NADPH + S-glutathionyl-L-cysteine | cytosol | - | CAALFM_C502710WA | -
4-Aminobutyraldehyde:NAD+ oxidoreductase | H2O + NADP(+) + 4-aminobutanal → NADPH + gamma-aminobutyrate | cytosol | - | CAALFM_C100410CA or CAALFM_C202970CA or CAALFM_C702010CA | -
1,5-Anhydro-D-glucitol:NADP oxidoreductase | NADP(+) + 1,5-anhydro-D-glucitol ⇌ NADPH + 1,5-anhydro-D-fructose | cytosol | - | - | -
Sinapyl alcohol:NADP+ oxidoreductase | NADP(+) + sinapyl-alcohol ⇌ NADPH + sinapaldehyde | cytosol | - | - | -
sinapoyl aldehyde:NAD oxidoreductase | H2O + NAD(+) + sinapaldehyde → NADH + sinapate | cytosol | - | - | -
Isocitrate:NADP+ oxidoreductase (decarboxylating) | NADP(+) + D-threo-isocitrate → NADPH + CO2 + 2-oxoglutarate | cytosol | - | CAALFM_CR02360WA or CAALFM_C205890CA | -
2-oxoglutarate carboxylase | ATP + 2-oxoglutarate + bicarbonate → ADP + phosphate + Oxalosuccinate | cytosol | - | - | -
2-succinyl-5-enolpyruvyl-6-hydroxy-3-cyclohexene-1-carboxylate synthase | 2-oxoglutarate + isochorismate ⇌ CO2 + 2-succinyl-5-enolpyruvyl-6-hydroxy-3-cyclohexene-1-carboxylate | cytosol | - | - | -
2-Oxoglutarate carboxy-lyase | 2-oxoglutarate → CO2 + succinate semialdehyde | cytosol | - | - | -
succinate-semialdehyde:NAD+ oxidoreductase | H2O + NAD(+) + succinate semialdehyde → NADH + succinate | cytosol | - | CAALFM_C101810CA or CAALFM_C303470WA | -
(gibberellin-1),2-oxoglutarate:oxygen oxidoreductase (2beta-hydroxylating) | oxygen + 2-oxoglutarate + gibberellin A4 → CO2 + succinate + GA34 | cytosol | - | - | -
(gibberellin-1),2-oxoglutarate:oxygen oxidoreductase (2beta-hydroxylating) | GA34 → GA34-catabolite | cytosol | - | - | -
Dihydrolipoamide S-succinyltransferase complex | NAD(+) + CoA + 2-oxoglutarate → NADH + CO2 + succinyl-CoA | cytosol | - | CAALFM_CR07400CA or CAALFM_C300880WA or CAALFM_CR07420WA | -
ornithine succinyltransferase | L-ornithine + succinyl-CoA ⇌ CoA + N2-succinyl-L-ornithine | cytosol | - | - | -
L-glutamate:NADP+ oxidoreductase (transaminating) | NADPH + 2-oxoglutarate + L-glutamine → NADP(+) + 2 L-glutamate | cytosol | - | - | -
(S)-benzoin:NADP+ oxidoreductase | NADP(+) + (S)-Benzoin ⇌ NADPH + 1,2-Diphenylethane-1,2-dione | cytosol | - | - | -
3,4-Dihydroxymandelaldehyde:NADP+ oxidoreductase | H2O + NADP(+) + 3,4-dihydroxyphenylglycolaldehyde → NADPH + 3,4-dihydroxymandelate | cytosol | - | CAALFM_CR04870CA | -
indole-3-ethanol:NADP+ oxidoreductase | NADP(+) + tryptophol ⇌ NADPH + indol-3-ylacetaldehyde | cytosol | - | - | -
Indole-3-acetaldehyde:NAD+ oxidoreductase | H2O + NAD(+) + indol-3-ylacetaldehyde → NADH + indole-3-acetate | cytosol | - | CAALFM_C100410CA or CAALFM_C202970CA or CAALFM_C702010CA | -
3-Indoleacetonitrile aminohydrolase | 2 H2O + 3-Indoleacetonitrile ⇌ indole-3-acetate + NH3 | cytosol | - | - | -
carboxylesterase | H2O + methyl indole-3-acetate ⇌ Methanol + indole-3-acetate | cytosol | - | - | -
pimeloyl-[acyl-carrier protein]-methyl-ester hydrolase | H2O + Pimeloyl-[acp] methyl ester ⇌ Methanol + Pimeloyl-[acp] | cytosol | - | - | -
methanol:hydrogen-peroxide oxidoreductase | H2O2 + Methanol → 2 H2O + formaldehyde | cytosol | - | CAALFM_C106810WA | -
Naphthalene, NADPH:oxygen oxidoreductase (RH-hydroxylating or -epoxidizing) | NADPH + oxygen + naphthalene ⇌ H2O + NADP(+) + (1S,2R)-Naphthalene 1,2-oxide | cytosol | - | (CAALFM_C103550CA and CAALFM_C501290CA) or (CAALFM_CR04630CA and CAALFM_CR04640WA) | -
4-coumaryl alcohol:NADP+ oxidoreductase | NADPH + coumaraldehyde ⇌ NADP(+) + 4-coumaryl alcohol | cytosol | - | - | -
benzo[a]pyrene-7,8-diol, NADPH:oxygen oxidoreductase (RH-hydroxylating or -epoxidizing) | NADPH + oxygen + Benzo[a]pyrene-7,8-dihydrodiol ⇌ H2O + NADP(+) + 7,8-Dihydro-7,8-dihydroxybenzo[a]pyrene 9,10-oxide | cytosol | - | (CAALFM_C103550CA and CAALFM_C501290CA) or (CAALFM_CR04630CA and CAALFM_CR04640WA) | -
NADPH:oxygen oxidoreductase | NADPH + oxygen + (+)-isodihydrocarvone ⇌ H2O + NADP(+) + (3S,6R)-6-isopropenyl-3-methyloxepan-2-one | cytosol | - | - | -
isopropenylmethyloxepan-2-one lactonohydrolase | H2O + (3S,6R)-6-isopropenyl-3-methyloxepan-2-one ⇌ (5R)-6-hydroxy-5-isopropenyl-2-methylhexanoate | cytosol | - | - | -
GDP-L-fucose synthase | NADPH + GDP-4-dehydro-6-L-deoxygalactose ⇌ NADP(+) + GDP-L-fucose | cytosol | - | - | -
GDP-L-fucose:NADP+ 4-oxidoreductase (3,5-epimerizing) | NADP(+) + GDP-L-fucose ⇌ NADPH + GDP-4-dehydro-6-deoxy-alpha-D-mannose | cytosol | - | - | -
GDP-L-fucose synthase | GDP-4-dehydro-6-deoxy-alpha-D-mannose ⇌ GDP-4-dehydro-6-L-deoxygalactose | cytosol | - | - | -
GDP-alpha-D-mannose 4,6-hydro-lyase (GDP-4-dehydro-alpha-D-rhamnose-forming); GDP-mannose 4,6-hydro-lyase (GDP-4-dehydro-6-deoxy-D-mannose-forming) | GDP-mannose ⇌ H2O + GDP-4-dehydro-6-deoxy-alpha-D-mannose | cytosol | - | - | -
GTP:beta-L-fucose-1-phosphate guanylyltransferase | GTP + beta-L-fucose 1-phosphate ⇌ diphosphate + GDP-L-fucose | cytosol | - | - | -
cholesterol:NADP+ delta7-oxidoreductase | NADP(+) + cholesterol → NADPH + cholesta-5,7-dien-3beta-ol | cytosol | - | - | -
beta-D-glucose-6-phosphate:NADP+ 1-oxoreductase | NADP(+) + beta-D-glucose 6-phosphate → NADPH + 6-O-phosphono-D-glucono-1,5-lactone | cytosol | - | CAALFM_C108980CA | -
Glucose 6-phosphate 1-dehydrogenase (gsdA) | NADP(+) + alpha-D-glucose 6-phosphate → NADPH + 6-O-phosphono-D-glucono-1,5-lactone | cytosol | - | CAALFM_C108980CA | -
R03545KEGGR03545 | NADPH + butanal ⇌ NADP(+) + n-butanol | cytosol | - | CAALFM_C104750WA or CAALFM_CR05340CA or CAALFM_C300810CA or CAALFM_C401510WA | -
Propan-2-ol:NADP+ oxidoreductase | NADPH + acetone ⇌ NADP(+) + isopropanol | cytosol | - | - | -
Prephenate:NADP+ oxidoreductase(decarboxylating) | NADP(+) + prephenate → NADPH + CO2 + 3-(4-hydroxyphenyl)pyruvate | cytosol | - | CAALFM_C401880WA | -
3-Methoxy-4-hydroxyphenylglycolaldehyde:NADP+ oxidoreductase | H2O + NADP(+) + 3-methoxy-4-hydroxyphenylglycolaldehyde → NADPH + vanillyl mandelate | cytosol | - | CAALFM_CR04870CA | -
very-long-chain acyl-CoA:NADP+ oxidoreductase | NADPH + trans-2,3-didehydroacyl-CoA ⇌ B00002 + NADP(+) + long-chain acyl-CoAs | cytosol | - | CAALFM_C101050CA | -
Acyl-CoA:2-acylglycerol O-acyltransferase | 2 B00002 + 2 H2O + 2,3-Dehydroacyl-CoA + 3 2-Acylglycerol ⇌ CoA + 3 1,2-Diacyl-sn-glycerol | cytosol | - | - | -
1,2-Diacyl-sn-glycerol acylhydrolase | H2O + 1,2-Diacyl-sn-glycerol → fatty acid + 2-Acylglycerol | cytosol | - | CAALFM_C109590CA or CAALFM_CR09220CA or CAALFM_C702830CA or CAALFM_C703300CA or CAALFM_C702880CA or CAALFM_C604490WA or CAALFM_C109600CA or CAALFM_C601740CA | -
2-acylglycerol acylhydrolase | H2O + 2-Acylglycerol → glycerol + fatty acid | cytosol | - | CAALFM_C109980CA or CAALFM_C702140WA | -
ATP:1,2-diacylglycerol 3-phosphotransferase | ATP + 1,2-Diacyl-sn-glycerol → ADP + phosphatidate | cytosol | - | - | -
PA phosphatase | H2O + phosphatidate → phosphate + Diacylglycerol | cytosol | - | CAALFM_C111470CA or CAALFM_C111640CA or CAALFM_C201550WA or CAALFM_C702500CA | -
ry230YCM606 | 10 B00002 + 15 H2O + palmitoyl-CoA + 4 Diacylglycerol → CoA + 6 Triacylglycerol | cytosol | - | - | -
TAG lipase | 6 Triacylglycerol → 10 B00002 + 14 H2O + 4 Diacylglycerol + palmitate | cytosol | - | CAALFM_C302880WA or CAALFM_C303010CA or CAALFM_C201920CA or CAALFM_C109590CA or CAALFM_CR09220CA or CAALFM_C702830CA or CAALFM_C703300CA or CAALFM_C702880CA or CAALFM_C604490WA or CAALFM_C109600CA or CAALFM_C601740CA or CAALFM_CR04420CA | -
[1,4-(N-Acetyl-beta-D-glucosaminyl)]n glycanohydrolase | B00002 + chitin ⇌ N-Acetyl-D-glucosaminide | cytosol | - | CAALFM_CR00180CA or CAALFM_CR10110WA or CAALFM_C504130CA or CAALFM_C202010CA | -
3-oxoacyl-[acyl-carrier-protein] synthase I | 4 B00002 + 3 Malonyl-[acyl-carrier protein] + 2 Acetyl-[acyl-carrier protein] → H2O + CO2 + Acyl-carrier protein + 4 3-oxoacyl-[acp] | cytosol | - | CAALFM_C304830CA | -
2,3-Dehydroacyl-CoA:1,2-diacylglycerol O-acyltransferase | 2 B00002 + 2 H2O + 2,3-Dehydroacyl-CoA + 3 1,2-Diacyl-sn-glycerol ⇌ CoA + 3 Triacylglycerol | cytosol | - | - | -
triacylglycerol acylhydrolase | H2O + Triacylglycerol → fatty acid + 1,2-Diacyl-sn-glycerol | cytosol | - | CAALFM_C109590CA or CAALFM_CR09220CA or CAALFM_C702830CA or CAALFM_C703300CA or CAALFM_C702880CA or CAALFM_C604490WA or CAALFM_C109600CA or CAALFM_C601740CA | -
1,2-diacyl-sn-glycerol acylhydrolase | H2O + 1,2-Diacyl-sn-glycerol → fatty acid + Monoacylglycerol | cytosol | - | CAALFM_C109590CA or CAALFM_CR09220CA or CAALFM_C702830CA or CAALFM_C703300CA or CAALFM_C702880CA or CAALFM_C604490WA or CAALFM_C109600CA or CAALFM_C601740CA | -
acyl-CoA:2-acylglycerol O-acyltransferase | acyl-CoA + Monoacylglycerol → CoA + 1,2-Diacyl-sn-glycerol | cytosol | - | - | -
CDPethanolamine:1,2-diacylglycerol ethanolaminephosphotransferase | CDP-ethanolamine + 1,2-Diacyl-sn-glycerol ⇌ CMP + Phosphatidylethanolamine | cytosol | - | CAALFM_C702690CA | -
phosphatidylethanolamine 2-acylhydrolase | H2O + Phosphatidylethanolamine → fatty acid + 1-Acyl-sn-glycero-3-phosphoethanolamine | cytosol | - | CAALFM_C300400CA | -
Acyl-CoA:1-acyl-sn-glycero-3-phosphoethanolamine O-acyltransferase | CoA + Phosphatidylethanolamine ⇌ acyl-CoA + 1-Acyl-sn-glycero-3-phosphoethanolamine | cytosol | - | - | -
acyl-CoA:sphingosine N-acyltransferase | acyl-CoA + sphingosine ⇌ CoA + N-Acylsphingosine | cytosol | - | (CAALFM_C305730CA and CAALFM_C109580CA) or (CAALFM_CR01060WA and CAALFM_C109580CA) | -
UDP-glucose:N-acylsphingosine D-glucosyltransferase | UDP-glucose + N-Acylsphingosine ⇌ UDP + Glucosylceramide | cytosol | - | CAALFM_C402010CA | -
beta-D-Galactosyl-1,4-beta-D-glucosylceramide galactohydrolase | H2O + beta-D-Galactosyl-(1->4)-beta-D-glucosyl-(1<->1)-ceramide ⇌ D-galactose + Glucosylceramide | cytosol | - | - | -
ATP:alpha-D-galactose 1-phosphotransferase | ATP + D-galactose → ADP + alpha-D-galactose 1-phosphate | cytosol | - | CAALFM_C102130CA | -
UDP-glucose:alpha-D-galactose-1-phosphate uridylyltransferase | UDP-glucose + alpha-D-galactose 1-phosphate ⇌ UDP-D-galactose + alpha-D-glucose 1-phosphate | cytosol | - | CAALFM_C102180WA | -
UTP:alpha-D-glucose-1-phosphate uridylyltransferase | UTP + alpha-D-glucose 1-phosphate ⇌ diphosphate + UDP-glucose | cytosol | - | CAALFM_CR04660CA | -
soladodine glucosyltransferase | UDP-glucose + solasodine ⇌ UDP + solasodine 3-O-beta-D-glucopyranoside | cytosol | - | CAALFM_CR02160WA | -
Hexosyltransferases | UDP-glucose + oleanolate 3 beta-D-glucuronoside ⇌ UDP + oleanolate 3-beta-D-glucuronoside-28-glucoside | cytosol | - | - | -
Hexosyltransferase | UDP-D-galactose + oleanolate 3-beta-D-glucuronoside-28-glucoside ⇌ UDP + oleanolate 3-beta-D-glucuronoside-(3,1)-galactoside-28-glucoside | cytosol | - | - | -
Hexosyltransferases | UDP-glucose + oleanolate 3-beta-D-glucuronoside-(3,1)-galactoside ⇌ UDP + oleanolate 3-beta-D-glucuronoside-(3,1)-galactoside-28-glucoside | cytosol | - | - | -
Hexosyltransferase | UDP-glucose + oleanolate 3-beta-D-glucuronoside-(3,1)-galactoside-28-glucoside ⇌ UDP + oleanolate-3-beta-D-glucuronoside-(3,1)-galactoside-(4,1)-glucoside-28-glucoside | cytosol | - | - | -
Hexosyltransferase | UDP-glucose + oleanolate-3-beta-D-glucuronoside-(3,1)-galactoside-(4,1)-glucoside ⇌ UDP + oleanolate-3-beta-D-glucuronoside-(3,1)-galactoside-(4,1)-glucoside-28-glucoside | cytosol | - | - | -
UDP-glucose:delphinidin 3-O-(6''-O-malonyl)-beta-D-glucoside 3',5'-O-glucosyltransferase | 2 UDP-glucose + delphinidin 3-O-(6''-O-malonyl)-beta-glucoside ⇌ 2 UDP + ternatin C5 | cytosol | - | - | -
UDPglucose:trans-2-hydroxycinnamate O-beta-D-glucosyltransferase | UDP-glucose + 2-coumarate → UDP + trans-beta-D-glucosyl-2-hydroxycinnamate | cytosol | - | - | -
2-coumarate beta-D-glucoside isomerase | trans-beta-D-glucosyl-2-hydroxycinnamate ⇌ cis-coumarinic acid-beta-D-glucoside | cytosol | - | - | -
beta-D-Glucosyl-2-coumarinate glucohydrolase | H2O + cis-coumarinic acid-beta-D-glucoside → D-glucose + coumarinate | cytosol | - | CAALFM_C301820WA or CAALFM_CR09420CA | -
amygdalin beta-glucosidase | D-glucose + (R)-Prunasin ⇌ H2O + (R)-amygdalin | cytosol | - | CAALFM_C301820WA or CAALFM_CR09420CA | -
ATP:D-glucose 6-phosphotransferase | ATP + D-glucose → ADP + D-glucose 6-phosphate | cytosol | - | CAALFM_CR04510WA | -
myo-inositol-1-phosphate synthase | D-glucose 6-phosphate → 1D-myo-inositol 1-phosphate | cytosol | - | CAALFM_CR10100CA | -
1D-myo-Inositol-1,2-cyclic-phosphate 2-inositolphosphohydrolase | H2O + 1D-myo-inositol 1,2-cyclic phosphate ⇌ 1D-myo-inositol 1-phosphate | cytosol | - | - | -
D-glucose-6-phosphate aldose-ketose-isomerase | D-glucose 6-phosphate ⇌ D-fructose 6-phosphate | cytosol | - | CAALFM_CR06340CA | -
D-mannose-6-phosphate aldose-ketose-isomerase | D-mannose 6-phosphate ⇌ D-fructose 6-phosphate | cytosol | - | CAALFM_C209640WA | -
ATP:D-fructose-6-phosphate 1-phosphotransferase | ATP + D-fructose 6-phosphate → ADP + D-fructose 1,6-bisphosphate | cytosol | - | CAALFM_C701800CA and CAALFM_C504810WA | -
D-fructose-1,6-bisphosphate D-glyceraldehyde-3-phosphate-lyase (glycerone-phosphate-forming) | D-fructose 1,6-bisphosphate ⇌ Glycerone phosphate + D-glyceraldehyde 3-phosphate | cytosol | - | CAALFM_C401750CA | -
sedoheptulose-7-phosphate:D-glyceraldehyde-3-phosphate glycolaldehyde transferase | D-ribose 5-phosphate + D-xylulose 5-phosphate ⇌ D-glyceraldehyde 3-phosphate + sedoheptulose 7-phosphate | cytosol | - | CAALFM_C108320WA | -
2-oxopropanal:D-fructose 1,6-bisphosphate glycerone-phosphotransferase | D-fructose 1,6-bisphosphate + methylglyoxal ⇌ D-glyceraldehyde 3-phosphate + 1-deoxy-D-threo-hexo-2,5-diulose 6-phosphate | cytosol | - | - | -
L-aspartate 4-semialdehyde:1-deoxy-D-threo-hexo-2,5-diulose 6-phosphate methylglyoxaltransferase | L-aspartate-semialdehyde + 1-deoxy-D-threo-hexo-2,5-diulose 6-phosphate ⇌ hydroxypyruvaldehyde phosphate + 2-amino-3,7-dideoxy-D-threo-hept-6-ulosonate | cytosol | - | - | -
beta-D-fructose-1,6-bisphosphate D-glyceraldehyde-3-phosphate-lyase (glycerone-phosphate-forming) | Glycerone phosphate + D-glyceraldehyde 3-phosphate → beta-D-Fructose 1,6-bisphosphate | cytosol | - | CAALFM_C401750CA | -
sedoheptulose-7-phosphate:D-glyceraldehyde-3-phosphate glyceronetransferase | D-glyceraldehyde 3-phosphate + sedoheptulose 7-phosphate ⇌ D-fructose 6-phosphate + D-erythrose 4-phosphate | cytosol | - | CAALFM_CR03720WA | -
D-erythrose 4-phosphate:NAD+ oxidoreductase | H2O + NAD(+) + D-erythrose 4-phosphate ⇌ NADH + 4-Phospho-D-erythronate | cytosol | - | - | -
sedoheptulose 1,7-bisphosphate D-glyceraldehyde-3-phosphate-lyase | sedoheptulose 1,7-bisphosphate ⇌ Glycerone phosphate + D-erythrose 4-phosphate | cytosol | - | CAALFM_C401750CA | -
2-Deoxy-5-keto-D-gluconic acid 6-phosphate Dihydroxyacetone phosphate-lyase | 5-dehydro-2-deoxy-D-gluconate 6-phosphate ⇌ Glycerone phosphate + 3-Oxopropanoate | cytosol | - | - | -
Glycerone phosphate phosphohydrolase | H2O + Glycerone phosphate → phosphate + glycerone | cytosol | - | CAALFM_C108780WA or CAALFM_C110430WA or CAALFM_C108260CA or CAALFM_CR02180WA or CAALFM_CR02400WA | -
ATP:glycerone phosphotransferase | ATP + glycerone → ADP + Glycerone phosphate | cytosol | - | CAALFM_C109190CA | -
QUINOLINATESYNTHEMULTIRXNMetaCyc | oxygen + L-aspartate + Glycerone phosphate ⇌ 2 H2O + phosphate + H2O2 + quinolinate | cytosol | - | - | -
Nicotinate-nucleotide:pyrophosphate phosphoribosyltransferase (carboxylating) | 5-phospho-alpha-D-ribose 1-diphosphate + quinolinate → CO2 + diphosphate + Nicotinate D-ribonucleotide | cytosol | - | CAALFM_C107840WA | -
nicotinamide-D-ribonucleotide amidohydrolase | H2O + NMN ⇌ Nicotinate D-ribonucleotide + NH3 | cytosol | - | - | -
nicotinate D-ribonucleotide phosphohydrolase | H2O + Nicotinate D-ribonucleotide → phosphate + Nicotinate D-ribonucleoside | cytosol | - | CAALFM_C107430WA or CAALFM_C101400CA or CAALFM_C101650WA or CAALFM_C109990WA or CAALFM_C303860WA or CAALFM_C400880WA or CAALFM_C504360CA or CAALFM_C603040CA | -
nicotinate D-ribonucleoside ribohydrolase | H2O + Nicotinate D-ribonucleoside → D-ribose + nicotinate | cytosol | - | CAALFM_C207430CA | -
ATP:D-ribose 5-phosphotransferase | ATP + D-ribose → ADP + D-ribose 5-phosphate | cytosol | - | CAALFM_C112780WA | -
D-Ribose 1,5-phosphomutase | D-ribose 5-phosphate ⇌ alpha-D-ribose 1-phosphate | cytosol | - | CAALFM_C307490WA or CAALFM_CR02820WA | -
D-sedoheptulose-7-phosphate:thiamin diphosphate glycolaldehydetransferase | D-ribose 5-phosphate + 2-(1,2-Dihydroxyethyl)-TPP → thiamin diphosphate + sedoheptulose 7-phosphate | cytosol | - | CAALFM_C108320WA | -
ATP:Sedoheptulose 7-phosphate 1-phosphotransferase | ATP + sedoheptulose 7-phosphate → ADP + sedoheptulose 1,7-bisphosphate | cytosol | - | CAALFM_C701800CA and CAALFM_C504810WA | -
Sedoheptulose 1,7-bisphosphate 1-phosphohydrolase | H2O + sedoheptulose 1,7-bisphosphate → phosphate + sedoheptulose 7-phosphate | cytosol | - | CAALFM_C307830WA | -
sedoheptulose-7-phosphate:D-glyceraldehyde-3-phosphate glycolaldehydetransferase; sedoheptulose-7-phosphate:D-glyceraldehyde-3-phosphate glycolaldehydetransferase | sedoheptulose 7-phosphate + 1-deoxy-1-imino-D-erythrose 4-phosphate → D-ribose 5-phosphate + 3-amino-3-deoxy-D-fructose 6-phosphate | cytosol | - | CAALFM_C108320WA | -
ATP:D-ribose-5-phosphate diphosphotransferase | ATP + D-ribose 5-phosphate ⇌ AMP + 5-phospho-alpha-D-ribose 1-diphosphate | cytosol | - | CAALFM_C202510WA or CAALFM_C207890WA or CAALFM_C401820CA or CAALFM_C500260WA | -
6-methylthiopurine 5'-monophosphate ribonucleotide:diphosphate phospho-D-ribosyltransferase | 5-phospho-alpha-D-ribose 1-diphosphate + 6-Methylmercaptopurine → diphosphate + 6-Methylthioinosine-5'-monophosphate | cytosol | - | CAALFM_C202740CA | -
6-thioinosine 5'-monophosphate:diphosphate phospho-D-ribosyltransferase | 5-phospho-alpha-D-ribose 1-diphosphate + 1,7-Dihydro-6H-purine-6-thione ⇌ diphosphate + 6-Thioinosine-5'-monophosphate | cytosol | - | CAALFM_C202740CA | -
inosine triphosphate pyrophosphatase | H2O + 6-Mercaptopurine ribonucleoside triphosphate ⇌ diphosphate + 6-Thioinosine-5'-monophosphate | cytosol | - | CAALFM_C106800WA | -
6-thioinosine 5'-monophosphate:NAD+ oxidoreductase | H2O + NAD(+) + 6-Thioinosine-5'-monophosphate ⇌ NADH + 6-Thioxanthine 5'-monophosphate | cytosol | - | CAALFM_C206390CA | -
1-(5'-Phosphoribosyl)-5-amino-4-imidazolecarboxamide:pyrophosphate phosphoribosyltransferase | 5-phospho-alpha-D-ribose 1-diphosphate + 5-Amino-4-imidazolecarboxyamide → diphosphate + 5-amino-1-(5-phospho-D-ribosyl)imidazole-4-carboxamide | cytosol | - | CAALFM_C201430WA | -
1-(5-phospho-D-ribosyl)-ATP:diphosphate phospho-alpha-D-ribosyl-transferase | ATP + 5-phospho-alpha-D-ribose 1-diphosphate → diphosphate + 1-(5-phospho-D-ribosyl)-ATP | cytosol | - | CAALFM_C505320CA | -
Phosphoribosyl-ATP pyrophosphohydrolase | H2O + 1-(5-phospho-D-ribosyl)-ATP → diphosphate + N1-(5-Phospho-D-ribosyl)-AMP | cytosol | - | CAALFM_C400140CA | -
1-(5-phospho-D-ribosyl)-AMP 1,6-hydrolase | H2O + N1-(5-Phospho-D-ribosyl)-AMP → 1-(5-phospho-D-ribosyl)-5-[(5-phospho-D-ribosylamino)methylideneamino]imidazole-4-carboxamide | cytosol | - | CAALFM_C400140CA | -
N-(5'-phospho-D-ribosylformimino)-5-amino-1- (5''-phospho-D-ribosyl)-4-imidazolecarboxamide ketol-isomerase; 1-(5-phospho-beta-D-ribosyl)-5-[(5-phospho-beta-D-ribosylamino)methylideneamino]imidazole-4-carboxamide aldose-ketose-isomerase | 1-(5-phospho-D-ribosyl)-5-[(5-phospho-D-ribosylamino)methylideneamino]imidazole-4-carboxamide → 5-[(5-phospho-1-deoxy-D-ribulos-1-ylamino)methylideneamino]-1-(5-phospho-D-ribosyl)imidazole-4-carboxamide | cytosol | - | CAALFM_C405640CA | -
5-[(5-phospho-1-deoxy-D-ribulos-1-ylamino)methylideneamino]-1-(5-phospho-beta-D-ribosyl)imidazole-4-carboxamide D-erythro-1-(imidazol-4-yl)glycerol 3-phosphate-lyase (L-glutamine-hydrolysing; 5-amino-1-(5-phospho-beta-D-ribosyl)imidazole-4-carboxamide-forming) | L-glutamine + 5-[(5-phospho-1-deoxy-D-ribulos-1-ylamino)methylideneamino]-1-(5-phospho-D-ribosyl)imidazole-4-carboxamide → L-glutamate + D-erythro-1-(imidazol-4-yl)glycerol 3-phosphate + 5-amino-1-(5-phospho-D-ribosyl)imidazole-4-carboxamide | cytosol | - | CAALFM_C703720CA | -
D-erythro-1-(Imidazol-4-yl)glycerol 3-phosphate hydro-lyase | D-erythro-1-(imidazol-4-yl)glycerol 3-phosphate → H2O + 3-(imidazol-4-yl)-2-oxopropyl phosphate | cytosol | - | CAALFM_C204810WA | -
Pentosyltransferases | 5-phospho-alpha-D-ribose 1-diphosphate + 7,8-H2pterin-6-ylmethyl-l-(4-aminophenyl)-1-deoxy-D-ribitol ⇌ diphosphate + 7,8-H2pterin-6-ylmethyl-l-(4-aminophenyl)-1-deoxy-5-[1-alpha -D- ribofuranosyl 5-phosphate]-D-ribitol | cytosol | - | - | -
RXN10013MetaCyc | ATP + 7,8-H2pterin-6-ylmethyl-l-(4-aminophenyl)-1-deoxy-5-[1-alpha -D- ribofuranosyl 5-phosphate]-D-ribitol ⇌ AMP + 7,8-H2pterin-6-ylmethyl-l-(4-aminophenyl)-1-deoxy-5-[1-alpha -D- ribofuranosyl triphosphate]-D-ribitol | cytosol | - | - | -
RXN10014MetaCyc | (S)-2-hydroxyglutarate + 7,8-H2pterin-6-ylmethyl-l-(4-aminophenyl)-1-deoxy-5-[1-alpha -D- ribofuranosyl triphosphate]-D-ribitol ⇌ diphosphate + demethylated 7,8-dihydromethanopterin | cytosol | - | - | -
4-(beta-D-ribofuranosyl)hydroxybenzene 5'-phosphate synthase | 5-phospho-alpha-D-ribose 1-diphosphate + 4-aminobenzoate ⇌ CO2 + diphosphate + 4-(beta-D-ribofuranosyl)aminobenzene-5'-phosphate | cytosol | - | - | -
dihydropteroate synthase | (2-amino-4-hydroxy-7,8-dihydropteridin-6-yl)methyl trihydrogen diphosphate + 4-(beta-D-ribofuranosyl)aminobenzene-5'-phosphate ⇌ diphosphate + 7,8-H2pterin-6-yl-methyl-4-(beta-D-ribofuranosyl)aminobenzene 5'-phosphate | cytosol | - | - | -
RXN10010MetaCyc | 7,8-H2pterin-6-yl-methyl-4-(beta-D-ribofuranosyl)aminobenzene 5'-phosphate ⇌ 7,8-H2pterin-6-ylmethyl-l-(4-aminophenyl)-1-deoxy-D-ribitol 5'-phosphate | cytosol | - | - | -
Phosphoric monoester hydrolase | H2O + 7,8-H2pterin-6-ylmethyl-l-(4-aminophenyl)-1-deoxy-D-ribitol 5'-phosphate ⇌ phosphate + 7,8-H2pterin-6-ylmethyl-l-(4-aminophenyl)-1-deoxy-D-ribitol | cytosol | - | - | -
Amidophosphoribosyltransferase | H2O + L-glutamine + 5-phospho-alpha-D-ribose 1-diphosphate → diphosphate + L-glutamate + 5-phospho-D-ribosylamine | cytosol | - | CAALFM_C107710CA | -
Orotidine-5'-phosphate:diphosphate phospho-alpha-D-ribosyl-transferase | diphosphate + Orotidine 5'-phosphate ⇌ 5-phospho-alpha-D-ribose 1-diphosphate + orotate | cytosol | - | CAALFM_CR01650WA | -
GMP:diphosphate 5-phospho-alpha-D-ribosyltransferase | 5-phospho-alpha-D-ribose 1-diphosphate + guanine → diphosphate + GMP | cytosol | - | CAALFM_C201430WA or CAALFM_C202740CA | -
guanosine 5'-monophosphate phosphohydrolase | H2O + GMP → phosphate + guanosine | cytosol | - | CAALFM_C107430WA | -
ATP:GMP phosphotransferase | ATP + GMP → ADP + GDP | cytosol | - | CAALFM_C503790WA | -
6-thioguanosine monophosphate:diphosphate phospho-D-ribosyltransferase | 5-phospho-alpha-D-ribose 1-diphosphate + Thioguanine ⇌ diphosphate + 6-Thioguanosine monophosphate | cytosol | - | CAALFM_C202740CA | -
ADP:D-ribose-5-phosphate adenylyltransferase | ADP + D-ribose 5-phosphate ⇌ phosphate + 5-deoxy-D-ribofuranos-5-yl-ADP | cytosol | - | - | -
ADP-ribose 1''-phosphate phosphatase | H2O + ADP ribose 1''-phosphate ⇌ phosphate + 5-deoxy-D-ribofuranos-5-yl-ADP | cytosol | - | CAALFM_C501200WA | -
ADP-ribose ribophosphohydrolase | H2O + 5-deoxy-D-ribofuranos-5-yl-ADP → AMP + D-ribose 5-phosphate | cytosol | - | CAALFM_C106800WA | -
D-glycero-D-manno-heptose 7-phosphate aldose-ketose-isomerase | sedoheptulose 7-phosphate ⇌ D-glycero-D-manno-heptose 7-phosphate | cytosol | - | - | -
ATP:D-glycero-beta-D-manno-heptose 7-phosphate 1-phosphotransferase | ATP + D-glycero-D-manno-heptose 7-phosphate ⇌ ADP + D-glycero-beta-D-manno-heptose 1,7-bisphosphate | cytosol | - | - | -
D-glycero-beta-D-manno-heptose 1,7-bisphosphate 7-phosphohydrolase | H2O + D-glycero-beta-D-manno-heptose 1,7-bisphosphate ⇌ phosphate + D-glycero-alpha-D-manno-Heptose 1-phosphate | cytosol | - | - | -
D-glycero-alpha-D-manno-heptose 1,7-bisphosphate 7-phosphohydrolase | H2O + D-glycero-alpha-D-manno-Heptose 1,7-bisphosphate ⇌ phosphate + D-glycero-alpha-D-manno-Heptose 1-phosphate | cytosol | - | - | -
GTP:D-glycero-alpha-D-manno-heptose 1-phosphate guanylyltransferase | GTP + D-glycero-alpha-D-manno-Heptose 1-phosphate ⇌ diphosphate + GDP-D-glycero-alpha-D-manno-heptose | cytosol | - | - | -
ATP:D-glycero-beta-D-manno-heptose 1-phosphate adenylyltransferase | ATP + D-glycero-alpha-D-manno-Heptose 1-phosphate ⇌ diphosphate + ADP-D-glycero-beta-D-manno-heptose | cytosol | - | - | -
ATP:D-glycero-beta-D-manno-heptose 1-phosphate adenylyltransferase | ATP + D-glycero-beta-D-manno-heptose 1-phosphate ⇌ diphosphate + ADP-D-glycero-beta-D-manno-heptose | cytosol | - | - | -
ATP:D-glycero-beta-D-manno-heptose 7-phosphate 1-phosphotransferase | ATP + D-glycero-beta-D-manno-Heptose 7-phosphate ⇌ ADP + D-glycero-beta-D-manno-heptose 1,7-bisphosphate | cytosol | - | - | -
ATP:thiamine-diphosphate phosphotransferase | ATP + thiamin diphosphate → ADP + Thiamine triphosphate | cytosol | - | - | -
Thiamin diphosphate phosphohydrolase | H2O + thiamin diphosphate → phosphate + TMP | cytosol | - | CAALFM_C106800WA | -
thiamin monophosphate phosphohydrolase | H2O + TMP → phosphate + thiamin | cytosol | - | CAALFM_C108780WA or CAALFM_C110430WA or CAALFM_C108260CA or CAALFM_CR02180WA or CAALFM_CR02400WA | -
Thiamin hydrolase | H2O + thiamin → 4-amino-5-hydroxymethyl-2-methylpyrimidine + 5-(2-hydroxyethyl)-4-methylthiazole | cytosol | - | CAALFM_C203370WA | -
ATP:4-amino-5-hydroxymethyl-2-methylpyrimidine 5-phosphotransferase | ATP + 4-amino-5-hydroxymethyl-2-methylpyrimidine → ADP + 4-amino-2-methyl-5-phosphomethylpyrimidine | cytosol | - | CAALFM_C203370WA | -
ATP:4-amino-2-methyl-5-phosphomethylpyrimidine phosphotransferase | ATP + 4-amino-2-methyl-5-phosphomethylpyrimidine → ADP + 4-amino-2-methyl-5-diphosphomethylpyrimidine | cytosol | - | CAALFM_C203370WA | -
thiamine phosphate synthase | 4-amino-2-methyl-5-diphosphomethylpyrimidine + 2-(2-carboxy-4-methylthiazol-5-yl)ethyl phosphate ⇌ CO2 + diphosphate + TMP | cytosol | - | CAALFM_C302860WA | -
thiamine phosphate synthase | 4-amino-2-methyl-5-diphosphomethylpyrimidine + 2-[(2R,5Z)-(2-carboxy-4-methylthiazol-5(2H)-ylidene]ethyl phosphate ⇌ CO2 + diphosphate + TMP | cytosol | - | CAALFM_C302860WA | -
2-methyl-4-amino-5-hydroxymethylpyrimidine-diphosphate:4-methyl-5-(2-phosphoethyl)-thiazole 2-methyl-4-aminopyridine-5-methenyltransferase | 4-methyl-5-(2-phosphonooxyethyl)thiazole + 4-amino-2-methyl-5-diphosphomethylpyrimidine → diphosphate + TMP | cytosol | - | CAALFM_C302860WA | -